One subsystem of 765963.4 (emmamglass/PATHGENN), a genome-scale metabolic model of Helicobacter pylori PeCan4: 5 reactions and 5 genes.
The model file names no subsystems; reactions are grouped by the subsystem or pathway that their identifiers have in BiGG, VMH, KEGG or MetaCyc, so a group may be only a fragment of its pathway.
Gene identifiers with a prefix, such as mpd:MCP_2410, appear to be sequence matches in KEGG and can belong to other species.

- Coenzyme F420 + H+ + H2 <-> Reduced coenzyme F420 in the cytosol. Hydrogen:Coenzyme F420 Oxidoreductase (EC 1.12.98.1), encoded by mpd:MCP_2410.
- H4MPT + L-Serine <-> 5,10-Methylenetetrahydromethanopterin + H2O + Glycine in the cytosol. 5,10-methylenetetrahydromethanopterin:glycine hydroxymethyltransferase (EC 2.1.2.-, 2.1.2.1), encoded by hpc:HPPC_00925.
- NADP + Formate -> NADPH + CO2 in the cytosol. Formate dehydrogenase (NADP+) (EC 1.17.1.10, 1.2.1.43), encoded by geb:GM18_3695.
- Glycerone-phosphate + Glyceraldehyde3-phosphate <-> D-fructose-1,6-bisphosphate in the cytosol. Fructose-Bisphosphate Aldolase, Putative (EC 4.1.2.13), encoded by hpc:HPPC_00890.
- D-fructose-1,6-bisphosphate + H2O <-> Phosphate + D-fructose-6-phosphate in the cytosol. Fructose-1,6-Bisphosphatase, Putative / D-Fructose-1,6-Bisphosphate 1-Phosphohydrolase, Putative / Fbpase, Putative (EC 3.1.3.11), encoded by hpc:HPPC_07615.

Genes: mpd:MCP_2410, hpc:HPPC_00925, geb:GM18_3695, hpc:HPPC_07615, hpc:HPPC_00890

Subsystem: Methane metabolism